A KEGG organism pathway
Organism: Listeria monocytogenes J1816 (serotype 4b) (Prokaryotes > Bacteria > Bacilli > Listeria)
Genes are placed on KEGG's reference pathway by orthology. The organism may not use every step.

Reactions:
- 1-Hydroxymethylnaphthalene => 1-Naphthaldehyde. 1-Hydroxymethylnaphthalene + NAD+ <=> 1-Naphthaldehyde + NADH + H+ (R06917, EC 1.1.1.1). Catalysed by acetaldehyde dehydrogenase / alcohol dehydrogenase: LM220_19835.
- (2-Naphthyl)methanol => 2-Naphthaldehyde. (2-Naphthyl)methanol + NAD+ <=> 2-Naphthaldehyde + NADH + H+ (R06927, EC 1.1.1.1). Catalysed by acetaldehyde dehydrogenase / alcohol dehydrogenase: LM220_19835.

Name of this pathway: Naphthalene degradation - Listeria monocytogenes J1816 (serotype 4b)
KEGG pathway lmoj00626
Class: Metabolism > Xenobiotics biodegradation and metabolism
